AGORA2 Enterococcus faecalis E1: NAD metabolism
Organism: Enterococcus faecalis E1
11 reactions and 9 genes.

reaction | equation | compartment | EC | gene rule | PMID
NAD Kinase | ATP + NAD+ → ADP + H+ + NADP+ | cytosol | 2.7.1.23 | UO5_RS15600 | -
NAD kinase (dTTP) | dTTP + NAD+ → dTDP + H+ + NADP+ | cytosol | 2.7.1.23 | UO5_RS15600 | -
NADH peroxidase | Hydrogen peroxide + H+ + NADH → 2 H2O + NAD+ | cytosol | - | UO5_RS13100 | -
Purine-Nucleoside Phosphorylase | phosphate + N-Ribosylnicotinamide ⇌ H+ + Nicotinamide + alpha-D-Ribose 1-phosphate | cytosol | 2.4.2.-, 2.4.2.1 | (UO5_RS04550 or UO5_RS04555) or UO5_RS04550 | -
nicotinamidase | H2O + Nicotinamide → Nicotinate + Ammonium | cytosol | 3.5.1.19 | UO5_RS18305 | -
NAPRTase | H+ + Nicotinate + 5-Phospho-alpha-D-ribose 1-diphosphate → Nicotinate D-ribonucleotide + Diphosphate | cytosol | 2.4.2.11 | UO5_RS15405 | -
Nicotinate-Nucleotide Adenylyltransferase | ATP + H+ + Nicotinate D-ribonucleotide → Deamino-NAD+ + Diphosphate | cytosol | 2.7.7.1, 2.7.7.18 | 1158673.3.2377_4.peg | -
NAD synthase (nh3) | ATP + Deamino-NAD+ + Ammonium → AMP + H+ + NAD+ + Diphosphate | cytosol | 6.3.1.5, 6.3.5.1 | 1158673.3.2194.peg | -
Nicotinate-nucleotide dimethylbenzimidazole phosphoribosyltransferase | 5,6-Dimethylbenzimidazole + Nicotinate D-ribonucleotide → N1-(5-Phospho-alpha-D-ribosyl)-5,6-dimethylbenzimidazole + H+ + Nicotinate | cytosol | 2.4.2.21 | - | -
nucleotide phosphatase | H+ + Nicotinate + alpha-D-Ribose 1-phosphate ⇌ Nicotinate D-ribonucleoside + phosphate | cytosol | 2.4.2.1 | UO5_RS04550 or UO5_RS04555 | -
Nicotinate D-Ribonucleotide Phosphohydrolase | H2O + Nicotinate D-ribonucleotide → Nicotinate D-ribonucleoside + phosphate | cytosol | 3.1.3.-, 3.1.3.5 | UO5_RS04125 | -